SRR9274669.asm1 (Gibbons-Lab/2021_microbiome_course_data): Aromatic Compound degradation
Organism: an organism or community that the file does not name
6 reactions and 3 genes.
The model file names no subsystems; reactions are grouped by the subsystem or pathway that their identifiers have in BiGG, VMH, KEGG or MetaCyc, so a group may be only a fragment of its pathway.

1. Benzoate CoA ligase (BCOALIG), EC 6.2.1.25
   ATP + Benzoate + CoA + 4 H+ -> AMP + Benzoyl-CoA + Diphosphate  (cytosol)
   Genes: k141_129_26

2. Succinyl:benzoate CoA transferase (SUCBZT1)
   Benzoate + 4 H+ + Succinyl-CoA <-> Benzoyl-CoA + Succinate  (cytosol)
   Genes: k141_209_15

3. Succinyl:4-hydroxybenzoate CoA transferase (SUCBZT2)
   4-Hydroxybenzoate + Succinyl-CoA <-> 4 hydroxybenoyl CoA + Succinate  (cytosol)
   Genes: k141_209_15

4. 2-[hydroxy(phenyl)methyl]-succinyl-CoA dehydrogenase (HMPSCD)
   (Hydroxymethylphenyl)succinyl-CoA + NAD+ <-> H+ + NADH + O-Succinylbenzoyl-CoA  (cytosol)
   Genes: k141_216_8

5. 4-hydroxybenzaldehyde dehydrogenase (VNDH_2), EC 1.2.1.28, 1.2.1.64
   4-Hydroxybenzaldehyde + H2O + NAD+ <-> 4-Hydroxybenzoate + 2 H+ + NADH  (cytosol)

6. 4-hydroxybenzoate--coenzyme A ligase (BCOALIG2), EC 6.2.1.27
   4-Hydroxybenzoate + ATP + CoA -> 4 hydroxybenoyl CoA + AMP + Diphosphate  (cytosol)
   Genes: k141_129_26